One subsystem of Hyphomicrobium-nitrativorans (paromita98/RECONSTRUCTION-OF-GENOME-SCALE-METABOLIC-MODEL), a genome-scale metabolic model of Hyphomicrobium nitrativorans: 3 reactions and 1 gene.

1. Acetate:CoA ligase (AMP-forming), EC 6.2.1.1
   ATP + CoA + Acetate => H+ + AMP + PPi + Acetyl-CoA  (cytosol)
   Genes: NC_022997_1_256853_254916

2. ATP:acetate adenylyltransferase, EC 6.2.1.1
   ATP + Acetate => PPi + Acetyl adenylate  (cytosol)
   Genes: NC_022997_1_256853_254916

3. acetyl adenylate:CoA acetyltransferase, EC 6.2.1.1
   CoA + Acetyl adenylate => H+ + AMP + Acetyl-CoA  (cytosol)
   Genes: NC_022997_1_256853_254916

Subsystem: acetate conversion to acetyl-CoA